One subsystem of iLJ478_20260310_9764 (ranaabarghout/kinGEMs), a genome-scale metabolic model of Thermotoga maritima MSB8: 7 reactions and 6 genes.
The model file names no subsystems; reactions are grouped by the subsystem or pathway that their identifiers have in BiGG, VMH, KEGG or MetaCyc, so a group may be only a fragment of its pathway.

1. Glycerol 3 phosphate dehydrogenase  NAD, EC 1.1.1.8, 1.1.1.94
   Dihydroxyacetone phosphate + H+ + Nicotinamide adenine dinucleotide - reduced → Glycerol 3-phosphate + Nicotinamide adenine dinucleotide  (cytosol)
   Genes: TM1432 or gpsA [TM0378]
   Rhea 11092, 11093; KEGG R00842; MetaNetX MNXR99876

2. Glycerol-3-phosphate acyltransferase (C16:0), EC 2.3.1.15
   Glycerol 3-phosphate + Palmitoyl-ACP (n-C16:0ACP) → 1-hexadecanoyl-sn-glycerol 3-phosphate + Acyl carrier protein  (cytosol)
   MetaNetX MNXR99857

3. 1-hexadecanoyl-sn-glycerol 3-phosphate O-acyltransferase (n-C16:0), EC 2.3.1.51
   1-hexadecanoyl-sn-glycerol 3-phosphate + Palmitoyl-ACP (n-C16:0ACP) → Acyl carrier protein + 1,2-dihexadecanoyl-sn-glycerol 3-phosphate  (cytosol)
   Genes: TM1693
   MetaNetX MNXR95561

4. CDP-diacylglycerol synthetase (n-C16:0), EC 2.7.7.41
   CTP + H+ + 1,2-dihexadecanoyl-sn-glycerol 3-phosphate → CDP-1,2-dihexadecanoylglycerol + Diphosphate  (cytosol)
   Genes: TM1397
   MetaNetX MNXR97157

5. Phosphatidylglycerol synthase (n-C16:0), EC 2.7.8.5
   CDP-1,2-dihexadecanoylglycerol + Glycerol 3-phosphate → CMP + H+ + Phosphatidylglycerophosphate (dihexadecanoyl, n-C16:0)  (cytosol)
   Genes: TM1861
   MetaNetX MNXR102592

6. Glycerophosphodiester phosphodiesterase (Glycerophosphocholine), EC 3.1.4.46, 3.1.4.2
   Sn-Glycero-3-phosphocholine + H2O → Choline + Glycerol 3-phosphate + H+  (cytosol)
   Genes: TM1621
   Rhea 16061, 16063; KEGG R01030; MetaNetX MNXR100410

7. Glycerophosphodiester phosphodiesterase (Glycerophosphoethanolamine), EC 3.1.4.46, 3.1.4.2
   Sn-Glycero-3-phosphoethanolamine + H2O → Ethanolamine + Glycerol 3-phosphate + H+  (cytosol)
   Genes: TM1621
   Rhea 29320, 29322; KEGG R01470; MetaNetX MNXR100411

Genes: TM1693, TM1397, TM1432, gpsA, TM1621, TM1861

Subsystem: Glycerophospholipid metabolism